AGORA2 Ruminococcaceae nov ERR1022483: Lysine metabolism
Organism: Ruminococcaceae nov ERR1022483
4 reactions and 4 genes.

1. L,L-diaminopimelate aminotransferase (26DAPLLAT), EC 2.6.1.83
   LL-2,6-Diaminoheptanedioate + 2-Oxoglutarate <=> L-glutamate + H2O + H+ + 2,3,4,5-Tetrahydrodipicolinate  (cytosol)
   Genes: ERR1022483.contigs.RAST.CDS.549

2. diaminopimelate decarboxylase (DAPDC), EC 4.1.1.20
   meso-2,6-Diaminoheptanedioate + H+ => CO2 + L-lysine  (cytosol)
   Genes: ERR1022483.contigs.RAST.CDS.1624

3. lysine decarboxylase (LYSDC), EC 4.1.1.18
   H+ + L-lysine => 1,5-Diaminopentane + CO2  (cytosol)
   Genes: ERR1022483.contigs.RAST.CDS.1626 or ERR1022483.contigs.RAST.CDS.1320

4. L-2-Amino-6-oxopimelate conversion to 2,3,4,5-Tetrahydrodipicolinate (spontaneous) (L2A6ODs)
   L-2-Amino-6-oxopimelate => H2O + H+ + 2,3,4,5-Tetrahydrodipicolinate  (cytosol)

Genes: ERR1022483.contigs.RAST.CDS.549, ERR1022483.contigs.RAST.CDS.1624, ERR1022483.contigs.RAST.CDS.1626, ERR1022483.contigs.RAST.CDS.1320